BOFsensitivity_Pt (jdtibochab/sensitivityAnalysis): Biosynthesis of steroids: Ubiquinone/Terpenoid-quinone biosynthesis
Organism: Phaeodactylum tricornutum CCAP 1055/1
31 reactions and 24 genes.

1. Homogentisate solanesyltransferase
   H+ + All-trans-Nonaprenyl diphosphate + Homogentisate → Diphosphate + CO2 + 2-Methyl-6-solanyl-1,4-benzoquinol  (chloroplast)
   Genes: PHATRDRAFT_2738

2. Homogentisate phytyltransferase, EC 2.5.1.115
   H+ + Phytyl diphosphate + Homogentisate → Diphosphate + CO2 + 2-Methyl-6-phytylquinol  (chloroplast)
   Genes: PHATRDRAFT_37858

3. 2-methyl-6-phytylquinol methyltransferase, EC 2.1.1.295
   S-Adenosyl-L-methionine + 2-Methyl-6-phytylquinol → H+ + S-Adenosyl-L-homocysteine + 2,3-Dimethyl-5-phytylquinol  (chloroplast)
   Genes: PHATRDRAFT_33530

4. Tocopherol cyclase (gamma), EC 5.5.1.24
   2,3-Dimethyl-5-phytylquinol → Gamma-Tocopherol  (chloroplast)
   Genes: PHATRDRAFT_draft1025

5. Gamma-tocopherol methyltransferase, EC 2.1.1.95
   S-Adenosyl-L-methionine + Gamma-Tocopherol → H+ + S-Adenosyl-L-homocysteine + Alpha-Tocopherol  (chloroplast)
   Genes: TMT

6. Tocopherol cyclase (delta), EC 5.5.1.24
   2-Methyl-6-phytylquinol → Delta-Tocopherol  (chloroplast)
   Genes: PHATRDRAFT_draft1025

7. Delta-tocopherol methyltransferase, EC 2.1.1.95
   S-Adenosyl-L-methionine + Delta-Tocopherol → H+ + S-Adenosyl-L-homocysteine + Beta-Tocopherol  (chloroplast)
   Genes: TMT

8. Beta-tocopherol methyltransferase
   S-Adenosyl-L-methionine + Beta-Tocopherol → H+ + S-Adenosyl-L-homocysteine + Alpha-Tocopherol  (chloroplast)

9. 3  4 hydroxyphenyl  lactate formation, EC 1.1.1.222, 1.1.1.237
   H+ + NADH + 3-(4-Hydroxyphenyl)pyruvate → NAD+ + 3 4 Hydroxyphenyl lactate  (mitochondrion)
   Genes: PHATRDRAFT_34800

10. 4 hydroxycinnamate formation, EC 4.2.1.-
   3 4 Hydroxyphenyl lactate → H2O + Trans 4 Hydroxycinnamate  (mitochondrion)

11. P coumaroyl CoA formation, EC 6.2.1.12
   ATP + CoA + Trans 4 Hydroxycinnamate → Diphosphate + AMP + P coumaroyl CoA C30H38N7O18P3S1  (mitochondrion)
   Genes: CCL1

12. 4 hydroxybenzoyl CoA formation
   H2O + CoA + NAD+ + P coumaroyl CoA C30H38N7O18P3S1 → H+ + NADH + Acetyl-CoA + 4 hydroxybenoyl CoA  (mitochondrion)

13. 4 hydroxybenzoate formation, EC 3.1.2.23
   H2O + 4 hydroxybenoyl CoA → H+ + CoA + 4-Hydroxybenzoate  (mitochondrion)
   Genes: PHATRDRAFT_33198

14. Hydroxybenzoate Nonaprenyltransferase
   All-trans-Nonaprenyl diphosphate + 4-Hydroxybenzoate → Diphosphate + 3-Nonaprenyl-4-hydroxybenzoate  (mitochondrion)
   Genes: PHATRDRAFT_12269 and PHATRDRAFT_38985 and PHATRDRAFT_35064 and Phatr3_EG00791

15. Hydroxylation of 3-nonaaprenyl-4-hydroxybenzoate (NADH)
   H+ + O2 + NADH + 3-Nonaprenyl-4-hydroxybenzoate → H2O + NAD+ + 3-Nonaprenyl-4,5-dihydroxybenzoate  (mitochondrion)

16. Dihydroxynonaprenylbenzoate methyltransferase
   S-Adenosyl-L-methionine + 3-Nonaprenyl-4,5-dihydroxybenzoate → H+ + S-Adenosyl-L-homocysteine + 3-nonaprenyl-4-hydroxy-5-methoxybenzoate  (mitochondrion)
   Genes: PHATRDRAFT_9984 and PHATRDRAFT_38985 and PHATRDRAFT_35064 and Phatr3_EG00791

17. 3-Nonaprenyl-4-hydroxy-5-methoxybenzoate decarboxylation
   H+ + 3-nonaprenyl-4-hydroxy-5-methoxybenzoate → CO2 + 2-nonaprenyl-6-methoxyphenol  (mitochondrion)

18. Ubiquinone biosynthesis monooxgenase COQ6
   O2 + 2-nonaprenyl-6-methoxyphenol → H2O + 2-nonaprenyl-6-methoxy-1,4-benzoquinone  (mitochondrion)
   Genes: PHATRDRAFT_16283 and PHATRDRAFT_38985 and PHATRDRAFT_35064 and Phatr3_EG00791

19. 2-methoxy-6-nonaprenyl-1,4-benzoquinol methylase
   S-Adenosyl-L-methionine + 2-nonaprenyl-6-methoxy-1,4-benzoquinone → H+ + S-Adenosyl-L-homocysteine + 2-nonaprenyl-3-methyl-6-methoxy-1,4-benzoquinone  (mitochondrion)
   Genes: PHATRDRAFT_47199 and PHATRDRAFT_38985 and PHATRDRAFT_35064 and Phatr3_EG00791

20. Ubiquinone biosynthesis COQ7
   H+ + NADPH + O2 + 2-nonaprenyl-3-methyl-6-methoxy-1,4-benzoquinone → H2O + NADP+ + 2-Decaprenyl-3-methyl-5-hydroxy-6-methoxy-1,4-benzoquinone  (mitochondrion)
   Genes: PHATRDRAFT_48932 and PHATRDRAFT_38985 and PHATRDRAFT_35064 and Phatr3_EG00791

21. Ubiquinone biosynthesis methyltransferase COQ3
   S-Adenosyl-L-methionine + 2-Decaprenyl-3-methyl-5-hydroxy-6-methoxy-1,4-benzoquinone → H+ + S-Adenosyl-L-homocysteine + Ubiquinone-9  (mitochondrion)
   Genes: PHATRDRAFT_9984 and PHATRDRAFT_38985 and PHATRDRAFT_35064 and Phatr3_EG00791

22. Hydroxylation of 3-nonaaprenyl-4-hydroxybenzoate (NADP)
   H+ + NADPH + O2 + 3-Nonaprenyl-4-hydroxybenzoate → H2O + NADP+ + 3-Nonaprenyl-4,5-dihydroxybenzoate  (mitochondrion)

23. Fecosterol synthesis
   3 H+ + 3 NADPH + 3 O2 + 4alpha-Methylfecosterol → 4 H2O + 3 NADP+ + CO2 + Fecosterol  (cytosol)
   Genes: PHATRDRAFT_10852 and PHATRDRAFT_48864 and PHATRDRAFT_12043

24. C 8 sterol isomerase
   Fecosterol → Episterol  (cytosol)
   Genes: PHATRDRAFT_36801

25. Isochorismate synthase, EC 5.4.4.2
   Chorismate ⇌ Isochorismate  (chloroplast)
   Genes: Phatr3_EG01588

26. 2-succinyl-5-enolpyruvyl-6-hydroxy-3-cyclohexene-1-carboxylate synthase, EC 2.2.1.9
   H+ + 2-Oxoglutarate + Isochorismate → CO2 + 2-Succinyl-5-enolpyruvyl-6-hydroxy-3-cyclohexene-1-carboxylate  (chloroplast)
   Genes: Phatr3_EG01588

27. 2-succinyl-6-hydroxy-2,4-cyclohexadiene-1-carboxylate synthase
   2-Succinyl-5-enolpyruvyl-6-hydroxy-3-cyclohexene-1-carboxylate → Pyruvate + 2-Succinyl-6-hydroxy-2,4-cyclohexadiene-1-carboxylate  (chloroplast)
   Genes: Phatr_11048

28. O-succinylbenzoate synthase, EC 4.2.1.113
   2-Succinyl-6-hydroxy-2,4-cyclohexadiene-1-carboxylate → H2O + O-Succinylbenzoate  (chloroplast)
   Genes: Phatr_11048

29. O-succinylbenzoate-CoA ligase, EC 6.2.1.26
   CoA + O-Succinylbenzoate + ATP → AMP + Diphosphate + O-Succinylbenzoyl-CoA  (peroxisome)
   Genes: PHATRDRAFT_46146

30. O-succinylbenzoate-CoA dehydratase
   H+ + O-Succinylbenzoyl-CoA → H2O + 1,4-Dihydroxy-2-naphthoyl-CoA  (peroxisome)
   Genes: PHATRDRAFT_draft371

31. 1,4-dihydroxy-2-naphthoyl-CoA hydrolase, EC 4.1.3.36
   H2O + 1,4-Dihydroxy-2-naphthoyl-CoA → H+ + CoA + 1,4-Dihydroxy-2-naphthoate  (peroxisome)

Genes: TMT, PHATRDRAFT_33530, PHATRDRAFT_2738, PHATRDRAFT_37858, PHATRDRAFT_draft1025, PHATRDRAFT_34800, CCL1, PHATRDRAFT_33198, PHATRDRAFT_12269, PHATRDRAFT_38985, PHATRDRAFT_35064, Phatr3_EG00791, PHATRDRAFT_9984, PHATRDRAFT_16283, PHATRDRAFT_47199, PHATRDRAFT_48932, PHATRDRAFT_10852, PHATRDRAFT_48864, PHATRDRAFT_12043, PHATRDRAFT_36801, Phatr3_EG01588, Phatr_11048, PHATRDRAFT_46146, PHATRDRAFT_draft371